A KEGG organism pathway
Organism: Nostoc sp. NIES-3756 (Prokaryotes > Bacteria > Cyanobacteriota > Nostoc)
Projected from a reference pathway through KEGG orthologs, so not all of it need apply to this organism.

[Reaction sequence 1 (genes listed for only part of it)]
1) D-Ribulose 1,5-bisphosphate => 2-Phosphoglycolate + 3-Phospho-D-glycerate. D-Ribulose 1,5-bisphosphate + Oxygen <=> 3-Phospho-D-glycerate + 2-Phosphoglycolate (R03140, EC 4.1.1.39). Catalysed by ribulose-bisphosphate carboxylase large chain: rbcL (NOS3756_17100); ribulose-bisphosphate carboxylase small chain: rbcS (NOS3756_17120).
2) 2-Phosphoglycolate => Glycolate. 2-Phosphoglycolate + H2O <=> Glycolate + Orthophosphate (R01334, EC 3.1.3.18). Catalysed by phosphoglycolate phosphatase: NOS3756_07140, NOS3756_20580, NOS3756_28870.
3) Glycolate + Oxygen <=> Glyoxylate + Hydrogen peroxide (R00475, EC 1.1.3.15). Catalysed by glycolate dehydrogenase FAD-linked subunit: NOS3756_04940; glycolate dehydrogenase FAD-binding subunit: NOS3756_50220; glycolate dehydrogenase iron-sulfur subunit: NOS3756_50230.
4) Hydrogen peroxide => Oxygen. Reaction R00009. No gene is listed for this step.
5) From the product of step 3: Glyoxylate + L-Glutamate => 2-Oxoglutarate + Glycine. Glycine + 2-Oxoglutarate <=> Glyoxylate + L-Glutamate (R00372, EC 2.6.1.44). Catalysed by alanine-glyoxylate transaminase / serine-glyoxylate transaminase / serine-pyruvate transaminase: NOS3756_39730.
- Alternative to step 5: Glyoxylate => Glycine. L-Alanine + Glyoxylate <=> Pyruvate + Glycine (R00369, EC 2.6.1.44). Catalysed by alanine-glyoxylate transaminase / serine-glyoxylate transaminase / serine-pyruvate transaminase: NOS3756_39730.
6) Glycine => L-Serine. 5,10-Methylenetetrahydrofolate + Glycine + H2O <=> Tetrahydrofolate + L-Serine (R00945, EC 2.1.2.1). Catalysed by glycine hydroxymethyltransferase: NOS3756_50450.
7) L-Serine + Glyoxylate <=> Hydroxypyruvate + Glycine (R00588, EC 2.6.1.45). Catalysed by alanine-glyoxylate transaminase / serine-glyoxylate transaminase / serine-pyruvate transaminase: NOS3756_39730.
8) Hydroxypyruvate => D-Glycerate. Reaction R01388 or R01392. No gene is listed for this step.
9) D-Glycerate => 3-Phospho-D-glycerate. ATP + D-Glycerate <=> ADP + 3-Phospho-D-glycerate (R01514, EC 2.7.1.31). Catalysed by D-glycerate 3-kinase: NOS3756_01680.
10) From the product of step 7: Glycine => Ammonia. Glycine + Tetrahydrofolate + NAD+ <=> 5,10-Methylenetetrahydrofolate + Ammonia + CO2 + NADH + H+ (R01221, EC 1.4.1.27). Catalysed by glycine cleavage system P protein (glycine dehydrogenase): NOS3756_04990; dihydrolipoyl dehydrogenase: NOS3756_35470; glycine cleavage system T protein (aminomethyltransferase): NOS3756_05010; glycine cleavage system H protein: NOS3756_05000.

[Reaction sequence 2 (genes listed for only part of it)]
1) Acetyl-CoA + Oxaloacetate <=> Citrate. Citrate + CoA <=> Acetyl-CoA + H2O + Oxaloacetate (R00351, EC 2.3.3.1, 2.3.3.5). Catalysed by citrate synthase: NOS3756_34610.
2) Citrate <=> cis-Aconitate. Citrate <=> cis-Aconitate + H2O (R01325, EC 4.2.1.3). Catalysed by aconitate hydratase 2 / 2-methylisocitrate dehydratase: NOS3756_07570.
3) cis-Aconitate <=> Isocitrate. Isocitrate <=> cis-Aconitate + H2O (R01900, EC 4.2.1.3). Catalysed by aconitate hydratase 2 / 2-methylisocitrate dehydratase: NOS3756_07570.
4) Isocitrate => Glyoxylate. Reaction R00479. No gene is listed for this step.
5) Acetyl-CoA + Glyoxylate => (S)-Malate. Reaction R00472 or R00473 then R10612. No gene is listed for this step.
6) (S)-Malate <=> Oxaloacetate. (S)-Malate + NAD+ <=> Oxaloacetate + NADH + H+ (R00342, EC 1.1.1.37). Catalysed by malate dehydrogenase: NOS3756_08560.

[Further reactions]
- Glycolate => Glyoxylate. Glycolate + Acceptor <=> Glyoxylate + Reduced acceptor (R00476, EC 1.1.99.14). Catalysed by glycolate dehydrogenase FAD-linked subunit: NOS3756_04940; glycolate dehydrogenase FAD-binding subunit: NOS3756_50220; glycolate dehydrogenase iron-sulfur subunit: NOS3756_50230.
- L-Glutamate => L-Glutamine. ATP + L-Glutamate + Ammonia <=> ADP + Orthophosphate + L-Glutamine (R00253, EC 6.3.1.2). Catalysed by glutamine synthetase: NOS3756_26220.
- L-Glutamine + 2-Oxoglutarate => L-Glutamate. 2 L-Glutamate + 2 Oxidized ferredoxin <=> L-Glutamine + 2-Oxoglutarate + 2 Reduced ferredoxin + 2 H+ (R00021, EC 1.4.7.1). Catalysed by glutamate synthase (ferredoxin): NOS3756_08790.
- D-Glycerate => 2-Phospho-D-glycerate. D-Glycerate + ATP <=> 2-Phospho-D-glycerate + ADP (R08572, EC 2.7.1.165). Catalysed by glycerate 2-kinase: NOS3756_29370.
- Acetate => Acetyl-CoA. ATP + Acetate + CoA <=> AMP + Diphosphate + Acetyl-CoA (R00235, EC 6.2.1.1). Catalysed by acetyl-CoA synthetase: NOS3756_11900.
- 4-Hydroxy-2-oxoglutarate <=> Pyruvate + Glyoxylate (R00470, EC 4.1.3.42). Catalysed by 2-dehydro-3-deoxyphosphogluconate aldolase / (4S)-4-hydroxy-2-oxoglutarate aldolase: NOS3756_55370.
- N-Formylderivatives => Formate. 10-Formyltetrahydrofolate + H2O <=> Formate + Tetrahydrofolate (R00944, EC 3.5.1.10). Catalysed by formyltetrahydrofolate deformylase: NOS3756_17340.

[Compounds on the reference map, across all species]
Oxygen; CO2; Ammonia; Pyruvate; Acetyl-CoA; L-Glutamate; 2-Oxoglutarate; Hydrogen peroxide; Acetate; Oxaloacetate; Glycine; Succinate; Glyoxylate; Formate; L-Glutamine; L-Serine; Succinyl-CoA; Propanoyl-CoA; Glycerone phosphate; Butanoyl-CoA; (S)-Malate; Citrate; Glycolate; Hydroxypyruvate; 3-Phospho-D-glycerate; Oxalate; D-Glycerate; Glycolaldehyde; Isocitrate; Oxalyl-CoA; Acetoacetyl-CoA; cis-Aconitate; meso-Tartaric acid; 2-Phospho-D-glycerate; (S)-Methylmalonyl-CoA; Formyl-CoA; Crotonoyl-CoA; Pentanoyl-CoA; (R,R)-Tartaric acid; Dihydroxyfumarate; 2-Phosphoglycolate; 4-Hydroxy-2-oxoglutarate; 2-Hydroxy-3-oxopropanoate; D-Ribulose 1,5-bisphosphate; (R)-Methylmalonyl-CoA; Ethylene glycol; Mesaconate; 3-Ethylmalate; 3-Oxalomalate; 3-Propylmalate; Formyl phosphate; 2-Hydroxy-3-oxoadipate; 2-Hydroxy-3-oxosuccinate; trans-2,3-Epoxysuccinate; (R)-3-Hydroxybutanoyl-CoA; L-threo-3-Methylaspartate; L-Malyl-CoA; L-erythro-3-Methylmalyl-CoA; 2-Methylfumaryl-CoA; N-Formylderivatives; (2S)-Ethylmalonyl-CoA; (2S)-Methylsuccinyl-CoA; (2R)-Ethylmalonyl-CoA; D-Ribulose 1-phosphate

The pathway described above: Glyoxylate and dicarboxylate metabolism - Nostoc sp. NIES-3756
KEGG pathway non00630
Class: Metabolism > Carbohydrate metabolism

[Modules complete in this genome]
- Glycine cleavage system (M00621)

[Related pathways]
- Glycolysis / Gluconeogenesis; Citrate cycle (TCA cycle); Pentose phosphate pathway; Ascorbate and aldarate metabolism; Fatty acid degradation; Purine metabolism; Alanine, aspartate and glutamate metabolism; Glycine, serine and threonine metabolism; Pyruvate metabolism; Carbon fixation by Calvin cycle; Vitamin B6 metabolism; Nitrogen metabolism
